A KEGG organism pathway
Organism: Dactylosporangium vinaceum NRRL B-16293 (Prokaryotes > Bacteria > Actinomycetota > Dactylosporangium) (part 2 of 2)
Genes are placed on KEGG's reference pathway by orthology. The organism may not use every step.

Further reactions:
  D-Fructose 6-phosphate <=> D-Fructose 1,6-bisphosphate. Diphosphate + D-Fructose 6-phosphate <=> Orthophosphate + D-Fructose 1,6-bisphosphate (R00764, EC 2.7.1.90). Catalysed by ATP-dependent phosphofructokinase / diphosphate-dependent phosphofructokinase: Dmats_39140.
  D-Ribose 5-phosphate <=> 5-Phospho-alpha-D-ribose 1-diphosphate. ATP + D-Ribose 5-phosphate <=> AMP + 5-Phospho-alpha-D-ribose 1-diphosphate (R01049, EC 2.7.6.1). Catalysed by ribose-phosphate pyrophosphokinase: Dmats_04165, Dmats_23290.
  L-Lysine <=> N6-Hydroxy-L-lysine. L-Lysine + Oxygen + NADPH + H+ <=> N6-Hydroxy-L-lysine + NADP+ + H2O (R00448, EC 1.14.13.59). Catalysed by lysine N6-hydroxylase: Dmats_30405, Dmats_35660.
  Hydrogen sulfide + O-Acetyl-L-serine <=> Acetate + L-Cysteine. O-Acetyl-L-serine + Hydrogen sulfide <=> L-Cysteine + Acetate (R00897, EC 2.5.1.47). Catalysed by cysteine synthase: Dmats_32675.
  L-Serine <=> 5,10-Methylenetetrahydromethanopterin. L-Serine + 5,6,7,8-Tetrahydromethanopterin <=> 5,10-Methylenetetrahydromethanopterin + Glycine + H2O (R09099, EC 2.1.2.1). Catalysed by glycine hydroxymethyltransferase: Dmats_06845, Dmats_07430, Dmats_13710.
  2-Phospho-D-glycerate <=> 3-Phospho-D-glycerate (R01518, EC 5.4.2.11). Catalysed by 2,3-bisphosphoglycerate-dependent phosphoglycerate mutase: Dmats_03310.
  alpha-D-Glucose 6-phosphate <=> beta-D-Fructose 6-phosphate (R02740, EC 5.3.1.9). Catalysed by glucose-6-phosphate isomerase: Dmats_09685, pgi.
  Homogentisate <=> 4-Maleylacetoacetate. Homogentisate + Oxygen <=> 4-Maleylacetoacetate (R02519, EC 1.13.11.5). Catalysed by homogentisate 1,2-dioxygenase: Dmats_01335.
  Maleylpyruvate <=> 3-Fumarylpyruvate (R03868, EC 5.2.1.4). Catalysed by maleylpyruvate isomerase: Dmats_09590.
  4-Hydroxybenzoate <=> Phenol. 4-Hydroxybenzoate <=> Phenol + CO2 (R01238, EC 4.1.1.61). Catalysed by flavin prenyltransferase: Dmats_00760.
  3,4-Dihydroxybenzoate <=> 3-Carboxy-cis,cis-muconate. 3,4-Dihydroxybenzoate + Oxygen <=> 3-Carboxy-cis,cis-muconate (R01631, EC 1.13.11.3). Catalysed by protocatechuate 3,4-dioxygenase, alpha subunit: pcaG (Dmats_28150); protocatechuate 3,4-dioxygenase, beta subunit: pcaH (Dmats_28155).
  3,4-Dihydroxybenzoate <=> 4-Carboxy-2-hydroxymuconate semialdehyde. 3,4-Dihydroxybenzoate + Oxygen <=> 4-Carboxy-2-hydroxymuconate semialdehyde (R01632, EC 1.13.11.8). Catalysed by protocatechuate 4,5-dioxygenase, beta chain: Dmats_28010.
  Formate <=> CO2. Formate + NAD+ <=> H+ + CO2 + NADH (R00519, EC 1.17.1.9). Catalysed by formate dehydrogenase major subunit: Dmats_29590.
  4-Hydroxybenzoate <=> 3,4-Dihydroxybenzoate. 4-Hydroxybenzoate + Oxygen + NADPH + H+ <=> 3,4-Dihydroxybenzoate + NADP+ + H2O (R01298, EC 1.14.13.2). Catalysed by p-hydroxybenzoate 3-monooxygenase: Dmats_28160.
  Formaldehyde <=> Formate. Formaldehyde + NAD+ + H2O <=> Formate + NADH + H+ (R00604, EC 1.2.1.46). Catalysed by glutathione-independent formaldehyde dehydrogenase: Dmats_24245, Dmats_33045.
  S-(Hydroxymethyl)glutathione <=> S-Formylglutathione. S-(Hydroxymethyl)glutathione + NAD+ <=> S-Formylglutathione + NADH + H+ (R06983, EC 1.1.1.284). Catalysed by S-(hydroxymethyl)glutathione dehydrogenase / alcohol dehydrogenase: Dmats_37420.
  3-Hydroxybenzaldehyde <=> 3-Hydroxybenzoate. 3-Hydroxybenzaldehyde + NAD+ + H2O <=> 3-Hydroxybenzoate + NADH + H+ (R07667, EC 1.2.1.28). Catalysed by benzaldehyde dehydrogenase (NAD): Dmats_09755.
  4-Hydroxybenzaldehyde <=> 4-Hydroxybenzoate. 4-Hydroxybenzaldehyde + NAD+ + H2O <=> 4-Hydroxybenzoate + NADH + H+ (R01293, EC 1.2.1.28). Catalysed by benzaldehyde dehydrogenase (NAD): Dmats_09755.
  D-Gluconic acid <=> 6-Phospho-D-gluconate. ATP + D-Gluconic acid <=> ADP + 6-Phospho-D-gluconate (R01737, EC 2.7.1.12). Catalysed by gluconokinase: Dmats_11490; gluconokinase: Dmats_24735.
  2-Dehydro-3-deoxy-D-gluconate <=> (4S)-4,6-Dihydroxy-2,5-dioxohexanoate. 2-Dehydro-3-deoxy-D-gluconate + NAD+ <=> (4S)-4,6-Dihydroxy-2,5-dioxohexanoate + NADH + H+ (R01542, EC 1.1.1.127). Catalysed by 2-dehydro-3-deoxy-D-gluconate 5-dehydrogenase: Dmats_20135, Dmats_34160.
  L-Aspartate 4-semialdehyde <=> (2S,4S)-4-Hydroxy-2,3,4,5-tetrahydrodipicolinate. L-Aspartate 4-semialdehyde + Pyruvate <=> (2S,4S)-4-Hydroxy-2,3,4,5-tetrahydrodipicolinate + H2O (R10147, EC 4.3.3.7). Catalysed by 4-hydroxy-tetrahydrodipicolinate synthase: dapA (Dmats_08215), Dmats_30760.
  L-2,4-Diaminobutanoate <=> 1,3-Diaminopropane. L-2,4-Diaminobutanoate <=> 1,3-Diaminopropane + CO2 (R07650, EC 4.1.1.86). Catalysed by L-2,4-diaminobutyrate decarboxylase: Dmats_34365.
  3-Hydroxypimeloyl-CoA <=> 3-Oxopimeloyl-CoA. 3-Hydroxypimeloyl-CoA + NAD+ <=> 3-Oxopimeloyl-CoA + NADH + H+ (R05305, EC 1.1.1.35). Catalysed by 3-hydroxyacyl-CoA dehydrogenase / enoyl-CoA hydratase / 3-hydroxybutyryl-CoA epimerase: Dmats_22960.
  3-Oxopimeloyl-CoA <=> Glutaryl-CoA. 3-Oxopimeloyl-CoA + CoA <=> Glutaryl-CoA + Acetyl-CoA (R05586, EC 2.3.1.16). Catalysed by acetyl-CoA acyltransferase: Dmats_17085, Dmats_08875, Dmats_12270, Dmats_12380.
  Xanthine <=> Urate. Xanthine + NAD+ + H2O <=> Urate + NADH + H+ (R02103, EC 1.17.1.4). Catalysed by xanthine dehydrogenase YagR molybdenum-binding subunit: Dmats_37700; xanthine dehydrogenase YagS FAD-binding subunit: Dmats_37695; xanthine dehydrogenase YagT iron-sulfur-binding subunit: Dmats_37690.
  Urate <=> 5-Hydroxyisourate. Urate + Oxygen + H2O <=> 5-Hydroxyisourate + Hydrogen peroxide (R02106, EC 1.7.3.3). Catalysed by urate oxidase: pucL (Dmats_11725).
  5-Hydroxyisourate <=> 5-Hydroxy-2-oxo-4-ureido-2,5-dihydro-1H-imidazole-5-carboxylate. 5-Hydroxyisourate + H2O <=> 5-Hydroxy-2-oxo-4-ureido-2,5-dihydro-1H-imidazole-5-carboxylate (R06601, EC 3.5.2.17). Catalysed by 5-hydroxyisourate hydrolase: uraH (Dmats_11720).
  5-Hydroxy-2-oxo-4-ureido-2,5-dihydro-1H-imidazole-5-carboxylate <=> (S)-Allantoin. 5-Hydroxy-2-oxo-4-ureido-2,5-dihydro-1H-imidazole-5-carboxylate <=> (S)-Allantoin + CO2 (R06604, EC 4.1.1.97). Catalysed by 2-oxo-4-hydroxy-4-carboxy-5-ureidoimidazoline decarboxylase: uraD (Dmats_11715).
  (S)-Allantoin <=> Allantoate. (S)-Allantoin + H2O <=> Allantoate (R02425, EC 3.5.2.5). Catalysed by allantoinase: allB (Dmats_11755).
  Allantoate <=> (S)-Ureidoglycolate + Urea. Allantoate + H2O <=> (S)-Ureidoglycolate + Urea (R02422, EC 3.5.3.4). Catalysed by allantoicase: alc (Dmats_11760).
  Urea <=> HCO3- + Ammonia. Urea + 2 H2O <=> HCO3- + 2 Ammonia (R13420, EC 3.5.1.5). Catalysed by urease subunit alpha: Dmats_06415; urease subunit beta: Dmats_06410; urease subunit gamma: Dmats_06405.
  Ammonia <=> L-Glutamine. ATP + L-Glutamate + Ammonia <=> ADP + Orthophosphate + L-Glutamine (R00253, EC 6.3.1.2). Catalysed by glutamine synthetase: Dmats_08050, glnA (Dmats_39530), glnA (Dmats_39545).
  (S)-Allantoin <=> (R)(-)-Allantoin (R03925, EC 5.1.99.3). Catalysed by allantoin racemase: Dmats_33915.
  1,3,7-Trimethyluric acid <=> 3,6,8-Trimethylallantoin. 1,3,7-Trimethyluric acid + Oxygen + 2 H2O <=> 3,6,8-Trimethylallantoin + CO2 + Hydrogen peroxide (R07981, EC 1.7.3.3). Catalysed by urate oxidase: pucL.
  Acrylic acid <=> Acrylamide. Acrylic acid + Ammonia <=> Acrylamide + H2O (R05551, EC 3.5.1.4). Catalysed by amidase: Dmats_11520, Dmats_43635.
  3'-Phosphoadenylyl sulfate <=> Adenylyl sulfate. 3'-Phosphoadenylyl sulfate + H2O <=> Adenylyl sulfate + Orthophosphate (R00508, EC 3.1.3.7). Catalysed by 3'(2'), 5'-bisphosphate nucleotidase: Dmats_04185; bifunctional oligoribonuclease and PAP phosphatase NrnA: Dmats_08135.
  O-Succinyl-L-homoserine + Hydrogen sulfide <=> L-Homocysteine + Succinate (R01288, EC 2.5.1.48). Catalysed by cystathionine gamma-synthase: Dmats_43640.
  Hydrogen sulfide <=> Polysulfide. n Hydrogen sulfide + n Quinone <=> Polysulfide + n Hydroquinone (R10152, EC 1.8.5.4). Catalysed by sulfide:quinone oxidoreductase: Dmats_18715.
  3-Oxoadipate <=> 3-Oxoadipyl-CoA. Succinyl-CoA + 3-Oxoadipate <=> Succinate + 3-Oxoadipyl-CoA (R02990, EC 2.8.3.6). Catalysed by 3-oxoadipate CoA-transferase, alpha subunit: Dmats_28145; 3-oxoadipate CoA-transferase, beta subunit: Dmats_28140.
  Methanethiol <=> Dimethyl sulfide. S-Adenosyl-L-methionine + Methanethiol <=> S-Adenosyl-L-homocysteine + Dimethyl sulfide (R11546, EC 2.1.1.334). Catalysed by methanethiol S-methyltransferase: Dmats_18290.
  Thiosulfate <=> Sulfite. Thiosulfate + Cyanide ion <=> Sulfite + Thiocyanate (R01931, EC 2.8.1.1). Catalysed by thiosulfate/3-mercaptopyruvate sulfurtransferase: Dmats_00140, Dmats_03140, Dmats_08565.
  2-Dehydro-3-deoxy-L-galactonate <=> (4S)-4,6-Dihydroxy-2,5-dioxohexanoate. 2-Dehydro-3-deoxy-L-galactonate + NAD+ <=> (4S)-4,6-Dihydroxy-2,5-dioxohexanoate + NADH + H+ (R11035, EC 1.1.1.389). Catalysed by 2-dehydro-3-deoxy-L-galactonate 5-dehydrogenase: Dmats_20130.
  D-Glucose 1-phosphate <=> UDP-glucose. UTP + D-Glucose 1-phosphate <=> Diphosphate + UDP-glucose (R00289, EC 2.7.7.9). Catalysed by UTP--glucose-1-phosphate uridylyltransferase: Dmats_03885.
  UDP-glucose <=> UDP-glucuronate. UDP-glucose + H2O + 2 NAD+ <=> UDP-glucuronate + 2 NADH + 2 H+ (R00286, EC 1.1.1.22). Catalysed by UDPglucose 6-dehydrogenase: Dmats_43365.
  Ethanol <=> Acetaldehyde. Ethanol + NADP+ <=> Acetaldehyde + NADPH + H+ (R00746, EC 1.1.1.2). Catalysed by alcohol dehydrogenase (NADP+): Dmats_02075, Dmats_11405.
  Ethanol <=> Acetaldehyde. Ethanol + NAD+ <=> Acetaldehyde + NADH + H+ (R00754, EC 1.1.1.1). Catalysed by S-(hydroxymethyl)glutathione dehydrogenase / alcohol dehydrogenase: Dmats_37420; acetaldehyde dehydrogenase / alcohol dehydrogenase: adhE.
  D-Fructose 1-phosphate <=> Glycerone phosphate. D-Fructose 1-phosphate <=> Glycerone phosphate + D-Glyceraldehyde (R02568, EC 4.1.2.13). Catalysed by fructose-bisphosphate aldolase, class II: Dmats_10005, fbaA; fructose-bisphosphate aldolase, class I: Dmats_27330.
  alpha-D-Glucose <=> beta-D-Glucose (R01602, EC 5.1.3.3). Catalysed by aldose 1-epimerase: Dmats_45180.
  D-Glucono-1,5-lactone <=> D-Gluconic acid. D-Glucono-1,5-lactone + H2O <=> D-Gluconic acid (R01519, EC 3.1.1.17). Catalysed by gluconolactonase: Dmats_20155.
  beta-D-Glucose <=> beta-D-Glucose 6-phosphate. ATP + beta-D-Glucose <=> ADP + beta-D-Glucose 6-phosphate (R01600, EC 2.7.1.2). Catalysed by glucokinase: Dmats_02360, Dmats_39205.
  beta-D-Glucose <=> beta-D-Glucose 6-phosphate. Polyphosphate + beta-D-Glucose <=> Polyphosphate + beta-D-Glucose 6-phosphate (R02187, EC 2.7.1.63). Catalysed by polyphosphate glucokinase: Dmats_23180, Dmats_35020.
  alpha-D-Glucose <=> alpha-D-Glucose 6-phosphate. ATP + alpha-D-Glucose <=> ADP + alpha-D-Glucose 6-phosphate (R01786, EC 2.7.1.2). Catalysed by glucokinase: Dmats_02360, Dmats_39205.
  alpha-D-Glucose <=> alpha-D-Glucose 6-phosphate. Polyphosphate + alpha-D-Glucose <=> Polyphosphate + alpha-D-Glucose 6-phosphate (R02189, EC 2.7.1.63). Catalysed by polyphosphate glucokinase: Dmats_23180, Dmats_35020.
  D-Glucose 1-phosphate <=> alpha-D-Glucose 6-phosphate (R00959, EC 5.4.2.2). Catalysed by phosphoglucomutase: pgm (Dmats_22595).
  Butanal <=> Butanoyl-CoA. Butanal + CoA + NAD+ <=> Butanoyl-CoA + NADH + H+ (R01172, EC 1.2.1.10). Catalysed by acetaldehyde dehydrogenase / alcohol dehydrogenase: adhE.
  Butanoyl-CoA <=> Crotonoyl-CoA. Butanoyl-CoA + NADP+ <=> Crotonoyl-CoA + NADPH + H+ (R09738, EC 1.3.1.86). Catalysed by crotonyl-CoA reductase: ccrA (Dmats_05160), ccrA (Dmats_07125).
  myo-Inositol <=> 2,4,6/3,5-Pentahydroxycyclohexanone. myo-Inositol + NAD+ <=> 2,4,6/3,5-Pentahydroxycyclohexanone + NADH + H+ (R01183, EC 1.1.1.18). Catalysed by myo-inositol 2-dehydrogenase / D-chiro-inositol 1-dehydrogenase: Dmats_05050.
  Benzoyl phosphate <=> Benzoate. Benzoyl phosphate + H2O <=> Benzoate + Orthophosphate (R01421, EC 3.6.1.7). Catalysed by acylphosphatase: Dmats_15115.
  Cholesterol <=> Cholest-4-en-3-one. Cholesterol + Oxygen <=> Cholest-4-en-3-one + Hydrogen peroxide (R01459, EC 1.1.3.6). Catalysed by cholesterol oxidase: Dmats_28490, Dmats_44055.
  D-Glucuronate <=> D-Fructuronate (R01482, EC 5.3.1.12). Catalysed by glucuronate isomerase: uxaC.
  Pyridoxine <=> Pyridoxal. Pyridoxine + NADP+ <=> Pyridoxal + NADPH + H+ (R01708, EC 1.1.1.65). Catalysed by pyridoxine 4-dehydrogenase: Dmats_11910, Dmats_12580, Dmats_14640, Dmats_15475, Dmats_16650, Dmats_24205, Dmats_24490.
  Pyridoxamine <=> Pyridoxal. Pyridoxamine + H2O + Oxygen <=> Pyridoxal + Ammonia + Hydrogen peroxide (R01710, EC 1.4.3.5). Catalysed by pyridoxamine 5'-phosphate oxidase: pdxH (Dmats_45190).
  Pyridoxine <=> Pyridoxal. Pyridoxine + Oxygen <=> Pyridoxal + Hydrogen peroxide (R01711, EC 1.4.3.5). Catalysed by pyridoxamine 5'-phosphate oxidase: pdxH.
  L-Homoserine <=> O-Phospho-L-homoserine. ATP + L-Homoserine <=> ADP + O-Phospho-L-homoserine (R01771, EC 2.7.1.39). Catalysed by homoserine kinase: Dmats_06745; homoserine kinase type II: Dmats_25700.
  O-Phospho-L-homoserine <=> L-Threonine. O-Phospho-L-homoserine + H2O <=> L-Threonine + Orthophosphate (R01466, EC 4.2.3.1). Catalysed by threonine synthase: Dmats_02420, Dmats_06720, thrC (Dmats_38185).
  L-Threonine <=> Glycine. L-Threonine <=> Glycine + Acetaldehyde (R00751, EC 4.1.2.48). Catalysed by threonine aldolase: Dmats_29340, Dmats_39045.
  L-Homoserine <=> L-Aspartate 4-semialdehyde. L-Homoserine + NAD+ <=> L-Aspartate 4-semialdehyde + NADH + H+ (R01773, EC 1.1.1.3). Catalysed by homoserine dehydrogenase: Dmats_06715.
  L-Homoserine <=> L-Aspartate 4-semialdehyde. L-Homoserine + NADP+ <=> L-Aspartate 4-semialdehyde + NADPH + H+ (R01775, EC 1.1.1.3). Catalysed by homoserine dehydrogenase: Dmats_06715.
  L-Homoserine <=> O-Succinyl-L-homoserine. Succinyl-CoA + L-Homoserine <=> CoA + O-Succinyl-L-homoserine (R01777, EC 2.3.1.46). Catalysed by homoserine O-acetyltransferase/O-succinyltransferase: Dmats_24300.
  3-[(3aS,4S,7aS)-7a-Methyl-1,5-dioxo-octahydro-1H-inden-4-yl]propanoate <=> 3-[(3aS,4S,7aS)-7a-Methyl-1,5-dioxo-octahydro-1H-inden-4-yl]propanoyl-CoA. ATP + 3-[(3aS,4S,7aS)-7a-Methyl-1,5-dioxo-octahydro-1H-inden-4-yl]propanoate + CoA <=> AMP + Diphosphate + 3-[(3aS,4S,7aS)-7a-Methyl-1,5-dioxo-octahydro-1H-inden-4-yl]propanoyl-CoA (R10769, EC 6.2.1.41). Catalysed by HIP---CoA ligase: Dmats_17090.
  Pectin <=> Pectate. Pectin + n H2O <=> n Methanol + Pectate (R02362, EC 3.1.1.11). Catalysed by pectinesterase: Dmats_15705, Dmats_29320.
  Pectate <=> 4-(4-Deoxy-alpha-D-gluc-4-enuronosyl)-D-galacturonate. Pectate <=> 4-(4-Deoxy-alpha-D-gluc-4-enuronosyl)-D-galacturonate + Pectate (R02361, EC 4.2.2.2). Catalysed by pectate lyase: Dmats_22120, Dmats_33670; pectate lyase: Dmats_01900, Dmats_27100.
  L-Rhamnose <=> L-Rhamnulose (R02437, EC 5.3.1.14). Catalysed by L-rhamnose isomerase / sugar isomerase: rhaI (Dmats_38020).
  L-Rhamnulose <=> L-Rhamnulose 1-phosphate. ATP + L-Rhamnulose <=> ADP + L-Rhamnulose 1-phosphate (R03014, EC 2.7.1.5). Catalysed by rhamnulokinase: Dmats_38010.
  D-Mannonate <=> D-Fructuronate. D-Mannonate + NAD+ <=> D-Fructuronate + NADH + H+ (R02454, EC 1.1.1.57). Catalysed by fructuronate reductase: Dmats_34900.
  (4R,7R)-4-Isopropenyl-7-methyl-2-oxo-oxepanone <=> (3R)-6-Hydroxy-3-isopropenyl-heptanoate. (4R,7R)-4-Isopropenyl-7-methyl-2-oxo-oxepanone + H2O <=> (3R)-6-Hydroxy-3-isopropenyl-heptanoate (R06390, EC 3.1.1.83). Catalysed by epsilon-lactone hydrolase: Dmats_24580.
  epsilon-Caprolactone <=> 6-Hydroxyhexanoic acid. epsilon-Caprolactone + H2O <=> 6-Hydroxyhexanoic acid (R03751, EC 3.1.1.17, 3.1.1.83). Catalysed by gluconolactonase: Dmats_20155; epsilon-lactone hydrolase: Dmats_24580.
  N-Succinyl-LL-2,6-diaminoheptanedioate <=> LL-2,6-Diaminoheptanedioate. N-Succinyl-LL-2,6-diaminoheptanedioate + H2O <=> Succinate + LL-2,6-Diaminoheptanedioate (R02734, EC 3.5.1.18). Catalysed by succinyl-diaminopimelate desuccinylase: Dmats_04810.
  LL-2,6-Diaminoheptanedioate <=> meso-2,6-Diaminoheptanedioate (R02735, EC 5.1.1.7). Catalysed by diaminopimelate epimerase: Dmats_08460.
  meso-2,6-Diaminoheptanedioate <=> L-Lysine. meso-2,6-Diaminoheptanedioate <=> L-Lysine + CO2 (R00451, EC 4.1.1.20). Catalysed by diaminopimelate decarboxylase: lysA (Dmats_06710), Dmats_33545.
  L-Fuculose 1-phosphate <=> (S)-Lactaldehyde + Glycerone phosphate. L-Fuculose 1-phosphate <=> Glycerone phosphate + (S)-Lactaldehyde (R02262, EC 4.1.2.17). Catalysed by L-fuculose-phosphate aldolase: Dmats_20330.
  2-Carboxy-2,5-dihydro-5-oxofuran-2-acetate <=> 3-Carboxy-cis,cis-muconate (R03307, EC 5.5.1.2). Catalysed by 3-carboxy-cis,cis-muconate cycloisomerase: Dmats_09750, Dmats_24215, Dmats_25805.
  2-Carboxy-2,5-dihydro-5-oxofuran-2-acetate <=> 2-Oxo-2,3-dihydrofuran-5-acetate. 2-Carboxy-2,5-dihydro-5-oxofuran-2-acetate <=> 2-Oxo-2,3-dihydrofuran-5-acetate + CO2 (R03470, EC 4.1.1.44). Catalysed by 3-oxoadipate enol-lactonase / 4-carboxymuconolactone decarboxylase: pcaC.
  D-Allose 6-phosphate <=> D-Allulose 6-phosphate (R09030, EC 5.3.1.6). Catalysed by ribose 5-phosphate isomerase B: Dmats_13180, Dmats_42455.
  3-Hydroxy-3-(4-methylpent-3-en-1-yl)glutaryl-CoA <=> 7-Methyl-3-oxo-6-octenoyl-CoA. 3-Hydroxy-3-(4-methylpent-3-en-1-yl)glutaryl-CoA <=> 7-Methyl-3-oxo-6-octenoyl-CoA + Acetate (R08090, EC 4.1.3.4). Catalysed by hydroxymethylglutaryl-CoA lyase: Dmats_00180.
  7-Methyl-3-oxo-6-octenoyl-CoA <=> 5-Methylhex-4-enoyl-CoA + Acetyl-CoA. 7-Methyl-3-oxo-6-octenoyl-CoA + CoA <=> 5-Methylhex-4-enoyl-CoA + Acetyl-CoA (R08091, EC 2.3.1.16). Catalysed by acetyl-CoA acyltransferase: Dmats_17085, Dmats_08875, Dmats_12270, Dmats_12380.
  (2E)-5-Methylhexa-2,4-dienoyl-CoA <=> 3-Hydroxy-5-methylhex-4-enoyl-CoA. (2E)-5-Methylhexa-2,4-dienoyl-CoA + H2O <=> 3-Hydroxy-5-methylhex-4-enoyl-CoA (R08093, EC 4.2.1.17). Catalysed by enoyl-CoA hydratase: Dmats_07235; 3-hydroxyacyl-CoA dehydrogenase / enoyl-CoA hydratase / 3-hydroxybutyryl-CoA epimerase: Dmats_22960.
  3-Hydroxy-5-methylhex-4-enoyl-CoA <=> 5-Methyl-3-oxo-4-hexenoyl-CoA. 3-Hydroxy-5-methylhex-4-enoyl-CoA + NAD+ <=> 5-Methyl-3-oxo-4-hexenoyl-CoA + NADH + H+ (R08094, EC 1.1.1.35). Catalysed by 3-hydroxyacyl-CoA dehydrogenase / enoyl-CoA hydratase / 3-hydroxybutyryl-CoA epimerase: Dmats_22960.
  5-Methyl-3-oxo-4-hexenoyl-CoA <=> 3-Methylcrotonyl-CoA. 5-Methyl-3-oxo-4-hexenoyl-CoA + CoA <=> 3-Methylcrotonyl-CoA + Acetyl-CoA (R08095, EC 2.3.1.16). Catalysed by acetyl-CoA acyltransferase: Dmats_17085, Dmats_08875, Dmats_12270, Dmats_12380.
  O-Phospho-L-serine <=> 3-Phosphonooxypyruvate. O-Phospho-L-serine + 2-Oxoglutarate <=> 3-Phosphonooxypyruvate + L-Glutamate (R04173, EC 2.6.1.52). Catalysed by phosphoserine aminotransferase: Dmats_45200.
  2,3,4,5-Tetrahydrodipicolinate <=> (2S,4S)-4-Hydroxy-2,3,4,5-tetrahydrodipicolinate. 2,3,4,5-Tetrahydrodipicolinate + NAD+ + H2O <=> (2S,4S)-4-Hydroxy-2,3,4,5-tetrahydrodipicolinate + NADH + H+ (R04198, EC 1.17.1.8). Catalysed by 4-hydroxy-tetrahydrodipicolinate reductase: Dmats_08185, Dmats_20300.
  2,3,4,5-Tetrahydrodipicolinate <=> (2S,4S)-4-Hydroxy-2,3,4,5-tetrahydrodipicolinate. 2,3,4,5-Tetrahydrodipicolinate + NADP+ + H2O <=> (2S,4S)-4-Hydroxy-2,3,4,5-tetrahydrodipicolinate + NADPH + H+ (R04199, EC 1.17.1.8). Catalysed by 4-hydroxy-tetrahydrodipicolinate reductase: Dmats_08185, Dmats_20300.
  Protoanemonin <=> cis-Acetylacrylate. Protoanemonin + H2O <=> cis-Acetylacrylate (R05510, EC 3.1.1.45). Catalysed by carboxymethylenebutenolidase: Dmats_29935, Dmats_37815.
  2,3,4,5-Tetrahydrodipicolinate <=> N-Succinyl-2-L-amino-6-oxoheptanedioate. Succinyl-CoA + 2,3,4,5-Tetrahydrodipicolinate + H2O <=> CoA + N-Succinyl-2-L-amino-6-oxoheptanedioate (R04365, EC 2.3.1.117). Catalysed by 2,3,4,5-tetrahydropyridine-2,6-dicarboxylate N-succinyltransferase: Dmats_04800.
  N-Succinyl-LL-2,6-diaminoheptanedioate <=> N-Succinyl-2-L-amino-6-oxoheptanedioate. N-Succinyl-LL-2,6-diaminoheptanedioate + 2-Oxoglutarate <=> N-Succinyl-2-L-amino-6-oxoheptanedioate + L-Glutamate (R04475, EC 2.6.1.17). Catalysed by acetylornithine/N-succinyldiaminopimelate aminotransferase: Dmats_36545; N-succinyldiaminopimelate aminotransferase: Dmats_07915.
  cis-4-Carboxymethylenebut-2-en-4-olide <=> 2-Maleylacetate. cis-4-Carboxymethylenebut-2-en-4-olide + H2O <=> 2-Maleylacetate (R03893, EC 3.1.1.45). Catalysed by carboxymethylenebutenolidase: Dmats_29935, Dmats_37815.
  Chloroacetaldehyde <=> Chloroacetic acid. Chloroacetaldehyde + NAD+ + H2O <=> Chloroacetic acid + NADH + H+ (R05286, EC 1.2.1.3). Catalysed by aldehyde dehydrogenase (NAD+): Dmats_04350, Dmats_37415.
  Chloroacetic acid <=> Glycolate. Chloroacetic acid + H2O <=> Glycolate + Hydrochloric acid (R05287, EC 3.8.1.3). Catalysed by haloacetate dehalogenase: Dmats_25525, Dmats_26680, Dmats_39750.
  trans-3-Chloro-2-propene-1-ol <=> trans-3-Chloroallyl aldehyde. trans-3-Chloro-2-propene-1-ol + NAD+ <=> trans-3-Chloroallyl aldehyde + NADH + H+ (R05233, EC 1.1.1.1). Catalysed by S-(hydroxymethyl)glutathione dehydrogenase / alcohol dehydrogenase: Dmats_37420; acetaldehyde dehydrogenase / alcohol dehydrogenase: adhE.
  trans-3-Chloroallyl aldehyde <=> trans-3-Chloroacrylic acid. trans-3-Chloroallyl aldehyde + H2O <=> trans-3-Chloroacrylic acid + 2 H+ (R05237, EC 1.2.1.3). Catalysed by aldehyde dehydrogenase (NAD+): Dmats_04350, Dmats_37415.
  cis-3-Chloro-2-propene-1-ol <=> cis-3-Chloroallyl aldehyde. cis-3-Chloro-2-propene-1-ol + NAD+ <=> cis-3-Chloroallyl aldehyde + NADH + H+ (R05234, EC 1.1.1.1). Catalysed by S-(hydroxymethyl)glutathione dehydrogenase / alcohol dehydrogenase: Dmats_37420; acetaldehyde dehydrogenase / alcohol dehydrogenase: adhE.
  cis-3-Chloroallyl aldehyde <=> cis-3-Chloroacrylic acid. cis-3-Chloroallyl aldehyde + H2O <=> cis-3-Chloroacrylic acid + 2 H+ (R05238, EC 1.2.1.3). Catalysed by aldehyde dehydrogenase (NAD+): Dmats_04350, Dmats_37415.
  2,4-Dichlorophenol <=> 3,5-Dichlorocatechol. 2,4-Dichlorophenol + Oxygen + NADPH + H+ <=> 3,5-Dichlorocatechol + NADP+ + H2O (R03997, EC 1.14.13.20). Catalysed by 2,4-dichlorophenol 6-monooxygenase: Dmats_19960, Dmats_24370.
  Benzoylacetyl-CoA <=> Benzoyl-CoA. Benzoylacetyl-CoA + CoA <=> Benzoyl-CoA + Acetyl-CoA (R05506, EC 2.3.1.16). Catalysed by acetyl-CoA acyltransferase: Dmats_17085, Dmats_08875, Dmats_12270, Dmats_12380.
  3-(3-Hydroxyphenyl)propanoic acid <=> 3-(2,3-Dihydroxyphenyl)propanoate. 3-(3-Hydroxyphenyl)propanoic acid + Oxygen + NADH + H+ <=> 3-(2,3-Dihydroxyphenyl)propanoate + H2O + NAD+ (R06786, EC 1.14.13.127). Catalysed by 3-(3-hydroxy-phenyl)propionate hydroxylase: Dmats_12690.
  Phenylpropanoate <=> cis-3-(Carboxy-ethyl)-3,5-cyclo-hexadiene-1,2-diol. Phenylpropanoate + Oxygen + NADH + H+ <=> cis-3-(Carboxy-ethyl)-3,5-cyclo-hexadiene-1,2-diol + NAD+ (R06782, EC 1.14.12.19). Catalysed by 3-phenylpropionate/trans-cinnamate dioxygenase ferredoxin reductase component: Dmats_40635.
  4-Chlorophenol <=> 4-Chlorocatechol. 4-Chlorophenol + Oxygen + NADPH + H+ <=> 4-Chlorocatechol + NADP+ + H2O (R05441, EC 1.14.13.20). Catalysed by 2,4-dichlorophenol 6-monooxygenase: Dmats_19960, Dmats_24370.
  4-Chlorocatechol <=> 3-Chloro-cis,cis-muconate. 4-Chlorocatechol + Oxygen <=> 3-Chloro-cis,cis-muconate (R04258, EC 1.13.11.1). Catalysed by catechol 1,2-dioxygenase: Dmats_28185.
  cis-2-Chloro-4-carboxymethylenebut-2-en-1,4-olide <=> 2-Chloromaleylacetate. cis-2-Chloro-4-carboxymethylenebut-2-en-1,4-olide + H2O <=> 2-Chloromaleylacetate (R05511, EC 3.1.1.45). Catalysed by carboxymethylenebutenolidase: Dmats_29935, Dmats_37815.
  trans-4-Carboxymethylenebut-2-en-4-olide <=> 2-Maleylacetate. trans-4-Carboxymethylenebut-2-en-4-olide + H2O <=> 2-Maleylacetate (R06838, EC 3.1.1.45). Catalysed by carboxymethylenebutenolidase: Dmats_29935, Dmats_37815.
  Urea-1-carboxylate <=> CO2. Urea-1-carboxylate + H2O <=> 2 CO2 + 2 Ammonia (R00005, EC 3.5.1.54). Catalysed by allophanate hydrolase: atzF (Dmats_21885).
  Biuret <=> Urea-1-carboxylate. Biuret + H2O <=> Urea-1-carboxylate + Ammonia (R05563, EC 3.5.1.84). Catalysed by biuret amidohydrolase: Dmats_11400.
  D-Mannonate <=> 2-Dehydro-3-deoxy-D-gluconate. D-Mannonate <=> 2-Dehydro-3-deoxy-D-gluconate + H2O (R05606, EC 4.2.1.8). Catalysed by mannonate dehydratase: Dmats_20545, Dmats_24175.
  (4S,7R)-4-Isopropenyl-7-methyl-2-oxo-oxepanone <=> (3S)-6-Hydroxy-3-isopropenyl-heptanoate. (4S,7R)-4-Isopropenyl-7-methyl-2-oxo-oxepanone + H2O <=> (3S)-6-Hydroxy-3-isopropenyl-heptanoate (R06392, EC 3.1.1.83). Catalysed by epsilon-lactone hydrolase: Dmats_24580.
  (R)-Limonene <=> Limonene-1,2-epoxide. (R)-Limonene + NADH + Oxygen + H+ <=> Limonene-1,2-epoxide + NAD+ + H2O (R06398, EC 1.14.13.107). Catalysed by limonene 1,2-monooxygenase: Dmats_12415, Dmats_20355, Dmats_22065.
  2,5-Dichloro-carboxymethylenebut-2-en-4-olide <=> 2,5-Dichloro-4-oxohex-2-enedioate. 2,5-Dichloro-carboxymethylenebut-2-en-4-olide + H2O <=> 2,5-Dichloro-4-oxohex-2-enedioate (R06835, EC 3.1.1.45). Catalysed by carboxymethylenebutenolidase: Dmats_29935, Dmats_37815.
  1-Hydroxymethylnaphthalene <=> 1-Naphthaldehyde. 1-Hydroxymethylnaphthalene + NAD+ <=> 1-Naphthaldehyde + NADH + H+ (R06917, EC 1.1.1.1). Catalysed by S-(hydroxymethyl)glutathione dehydrogenase / alcohol dehydrogenase: Dmats_37420; acetaldehyde dehydrogenase / alcohol dehydrogenase: adhE.
  (2-Naphthyl)methanol <=> 2-Naphthaldehyde. (2-Naphthyl)methanol + NAD+ <=> 2-Naphthaldehyde + NADH + H+ (R06927, EC 1.1.1.1). Catalysed by S-(hydroxymethyl)glutathione dehydrogenase / alcohol dehydrogenase: Dmats_37420; acetaldehyde dehydrogenase / alcohol dehydrogenase: adhE.
  2-Phenylacetamide <=> Phenylacetic acid. 2-Phenylacetamide + H2O <=> Phenylacetic acid + Ammonia (R02540, EC 3.5.1.4). Catalysed by amidase: Dmats_11520, Dmats_43635.
  Benzamide <=> Benzoate. Benzamide + H2O <=> Benzoate + Ammonia (R05590, EC 3.5.1.4). Catalysed by amidase: Dmats_11520, Dmats_43635.
  3-Fluorocatechol <=> 2-Fluoro-cis,cis-muconate. 3-Fluorocatechol + Oxygen <=> 2-Fluoro-cis,cis-muconate (R08114, EC 1.13.11.1). Catalysed by catechol 1,2-dioxygenase: Dmats_28185.
  5-Fluoromuconolactone <=> 2-Maleylacetate. 5-Fluoromuconolactone + H2O <=> 2-Maleylacetate + Hydrofluoric acid (R08120, EC 3.1.1.45). Catalysed by carboxymethylenebutenolidase: Dmats_29935, Dmats_37815.
  4-Fluorocatechol <=> 3-Fluoro-cis,cis-muconate. 4-Fluorocatechol + Oxygen <=> 3-Fluoro-cis,cis-muconate (R08115, EC 1.13.11.1). Catalysed by catechol 1,2-dioxygenase: Dmats_28185.
  4-Fluoromuconolactone <=> 2-Maleylacetate. 4-Fluoromuconolactone + H2O <=> 2-Maleylacetate + Hydrofluoric acid (R08121, EC 3.1.1.45). Catalysed by carboxymethylenebutenolidase: Dmats_29935, Dmats_37815.
  L-Fucose <=> L-Fucono-1,5-lactone. L-Fucose + NAD+ <=> L-Fucono-1,5-lactone + NADH + H+ (R08926, EC 1.1.1.122). Catalysed by D-threo-aldose 1-dehydrogenase: Dmats_20050.
  L-Fucono-1,5-lactone <=> L-Fuconate. L-Fucono-1,5-lactone + H2O <=> L-Fuconate (R10689, EC 3.1.1.120). Catalysed by L-fucono-1,5-lactonase: Dmats_20120.
  L-Fuconate <=> 2-Dehydro-3-deoxy-L-fuconate. L-Fuconate <=> 2-Dehydro-3-deoxy-L-fuconate + H2O (R03688, EC 4.2.1.68). Catalysed by L-fuconate dehydratase: Dmats_20115, Dmats_34895.
  Tetrachlorocatechol <=> Tetrachloro-cis,cis-muconate. Tetrachlorocatechol + Oxygen <=> Tetrachloro-cis,cis-muconate (R09134, EC 1.13.11.1). Catalysed by catechol 1,2-dioxygenase: Dmats_28185.
  2,3,5-Trichlorodienelactone <=> 2,3,5-Trichloromaleylacetate. 2,3,5-Trichlorodienelactone + H2O <=> 2,3,5-Trichloromaleylacetate (R09136, EC 3.1.1.45). Catalysed by carboxymethylenebutenolidase: Dmats_29935, Dmats_37815.
  3-Chloro-2-methyldienelactone <=> 3-Chloro-2-methylmaleylacetate. 3-Chloro-2-methyldienelactone + H2O <=> 3-Chloro-2-methylmaleylacetate (R09220, EC 3.1.1.45). Catalysed by carboxymethylenebutenolidase: Dmats_29935, Dmats_37815.
  2-Chloro-5-methyl-cis-dienelactone <=> 2-Chloro-5-methylmaleylacetate. 2-Chloro-5-methyl-cis-dienelactone + H2O <=> 2-Chloro-5-methylmaleylacetate (R09222, EC 3.1.1.45). Catalysed by carboxymethylenebutenolidase: Dmats_29935, Dmats_37815.
  3-O-Methylgallate <=> 2-Pyrone-4,6-dicarboxylate. 3-O-Methylgallate + Oxygen <=> 2-Pyrone-4,6-dicarboxylate + Methanol (R04280, EC 1.13.11.8). Catalysed by protocatechuate 4,5-dioxygenase, beta chain: Dmats_28010.
  Gallate <=> (1E)-4-Oxobut-1-ene-1,2,4-tricarboxylate. Gallate + Oxygen <=> (1E)-4-Oxobut-1-ene-1,2,4-tricarboxylate (R09565, EC 1.13.11.8). Catalysed by protocatechuate 4,5-dioxygenase, beta chain: Dmats_28010.
  3-O-Methylgallate <=> 4-Carboxy-2-hydroxy-6-methoxy-6-oxohexa-2,4-dienoate. 3-O-Methylgallate + Oxygen <=> 4-Carboxy-2-hydroxy-6-methoxy-6-oxohexa-2,4-dienoate (R09272, EC 1.13.11.8). Catalysed by protocatechuate 4,5-dioxygenase, beta chain: Dmats_28010.
  (S)-Limonene <=> (4S)-Limonene-1,2-epoxide. (S)-Limonene + NADH + H+ + Oxygen <=> (4S)-Limonene-1,2-epoxide + NAD+ + H2O (R09385, EC 1.14.13.107). Catalysed by limonene 1,2-monooxygenase: Dmats_12415, Dmats_20355, Dmats_22065.
  (S)-Limonene <=> (4S)-Limonene-1,2-epoxide. (S)-Limonene + NADPH + Oxygen + H+ <=> (4S)-Limonene-1,2-epoxide + NADP+ + H2O (R09389, EC 1.14.13.107). Catalysed by limonene 1,2-monooxygenase: Dmats_12415, Dmats_20355, Dmats_22065.
  (R)-Limonene <=> Limonene-1,2-epoxide. (R)-Limonene + NADPH + Oxygen + H+ <=> Limonene-1,2-epoxide + NADP+ + H2O (R09393, EC 1.14.13.107). Catalysed by limonene 1,2-monooxygenase: Dmats_12415, Dmats_20355, Dmats_22065.
  1D-chiro-Inositol <=> 1-Keto-D-chiro-inositol. 1D-chiro-Inositol + NAD+ <=> 1-Keto-D-chiro-inositol + NADH + H+ (R09951, EC 1.1.1.369). Catalysed by myo-inositol 2-dehydrogenase / D-chiro-inositol 1-dehydrogenase: Dmats_05050.
  Methanesulfonic acid <=> Sulfite. Methanesulfonic acid + Reduced FMN + Oxygen <=> FMN + Sulfite + H2O + Formaldehyde (R10206, EC 1.14.14.34, 1.14.14.5). Catalysed by FMN reductase: Dmats_09265, Dmats_34645; alkanesulfonate monooxygenase: Dmats_24975.
  3,24-Dioxocholest-4-en-26-oyl-CoA <=> 3-Oxochol-4-en-24-oyl-CoA. 3,24-Dioxocholest-4-en-26-oyl-CoA + CoA <=> 3-Oxochol-4-en-24-oyl-CoA + Propanoyl-CoA (R13467, EC 2.3.1.16). Catalysed by acetyl-CoA acyltransferase: Dmats_17085, Dmats_08875, Dmats_12270, Dmats_12380.
  3,22-Dioxochol-4-en-24-oyl-CoA <=> 3-Oxopregnene-20-carboxyl-CoA. 3,22-Dioxochol-4-en-24-oyl-CoA + CoA <=> 3-Oxopregnene-20-carboxyl-CoA + Acetyl-CoA (R13471, EC 2.3.1.16). Catalysed by acetyl-CoA acyltransferase: Dmats_17085, Dmats_08875, Dmats_12270, Dmats_12380.
  3-[(3aS,4S,5R,7aS)-5-Hydroxy-7a-methyl-1-oxooctahydro-1H-inden-4-yl]-3-oxopropanoyl-CoA <=> (3aS,4S,5R,7aS)-5-Hydroxy-7a-methyl-1-oxooctahydro-1H-indene-4-carboxyl-CoA + Acetyl-CoA. 3-[(3aS,4S,5R,7aS)-5-Hydroxy-7a-methyl-1-oxooctahydro-1H-inden-4-yl]-3-oxopropanoyl-CoA + CoA <=> (3aS,4S,5R,7aS)-5-Hydroxy-7a-methyl-1-oxooctahydro-1H-indene-4-carboxyl-CoA + Acetyl-CoA (R13479, EC 2.3.1.16). Catalysed by acetyl-CoA acyltransferase: Dmats_17085, Dmats_08875, Dmats_12270, Dmats_12380.
  (3R)-2-(2-carboxyethyl)-3-methyl-6-oxocyclohex-1-ene-1-carboxyl-CoA <=> 9-Carboxy-6-methyl-3,7-dioxononanoyl-CoA. (3R)-2-(2-carboxyethyl)-3-methyl-6-oxocyclohex-1-ene-1-carboxyl-CoA + H2O <=> 9-Carboxy-6-methyl-3,7-dioxononanoyl-CoA (R13482, EC 4.1.-.-). Catalysed by COCHEA-CoA hydrolase beta subunit: Dmats_17125.
  9-Carboxy-6-methyl-3,7-dioxononanoyl-CoA <=> 7-Carboxy-4-methyl-5-oxoheptanoyl-CoA. 9-Carboxy-6-methyl-3,7-dioxononanoyl-CoA + CoA <=> 7-Carboxy-4-methyl-5-oxoheptanoyl-CoA + Acetyl-CoA (R13483, EC 2.3.1.16). Catalysed by acetyl-CoA acyltransferase: Dmats_17085, Dmats_08875, Dmats_12270, Dmats_12380.

Other genes on the map:
  Dmats_12275: CoA transferase [K01796; EC 5.1.99.4]
  Dmats_23000: CoA transferase [K01796; EC 5.1.99.4]
  kduI (Dmats_14010): 5-dehydro-4-deoxy-D-glucuronate isomerase [K01815; EC 5.3.1.17]
  kduI (Dmats_15055): 5-dehydro-4-deoxy-D-glucuronate isomerase [K01815; EC 5.3.1.17]
  Dmats_27785: glucose 1-dehydrogenase [K22969; EC 1.1.1.47]

The pathway described above: Microbial metabolism in diverse environments - Dactylosporangium vinaceum NRRL B-16293
KEGG pathway dmat01120

Modules complete in this genome:
  Pentose phosphate pathway (Pentose phosphate cycle) (M00004)
  Pentose phosphate pathway, oxidative phase, glucose-6P => ribulose-5P (M00006)
  Pentose phosphate pathway, non-oxidative phase, fructose-6P => ribose-5P (M00007)
  Phosphate acetyltransferase-acetate kinase pathway, acetyl-CoA => acetate (M00579)
  CAM (Crassulacean acid metabolism), dark (M00168)
